Amino sugar and nucleotide sugar metabolism in Caenorhabditis elegans
Subsystem of Caenorhabditis_elegans_metabolic_network_model_iCEL1273 (LewisLabUCSD/celegans_reconciliation), a genome-scale metabolic model of Caenorhabditis elegans. It holds 11 reactions and 51 genes.

1. ATP:D-glucosamine 6-phosphotransferase (RC01961)
   ATP + D-Glucosamine → ADP + D-Glucosamine 6-phosphate + H+  (cytosol)
   Genes: hxk-1 or hxk-2 or hxk-3

2. D-glucosamine-6-phosphate aminohydrolase (ketol isomerizing) (RC00765)
   D-Glucosamine 6-phosphate + H2O → D-Fructose 6-phosphate + Ammonium  (cytosol)
   Genes: T03F6.3

3. acetyl-CoA:D-glucosamine-6-phosphate N-acetyltransferase (RC02058)
   Acetyl-CoA + D-Glucosamine 6-phosphate → N-Acetyl-D-glucosamine 6-phosphate + CoA + H+  (cytosol)
   Genes: gna-1 or gna-2

4. N-Acetyl-D-glucosamine-6-phosphate amidohydrolase (RC02059)
   N-Acetyl-D-glucosamine 6-phosphate + H2O → Acetate + D-Glucosamine 6-phosphate  (cytosol)
   Genes: F59B2.3

5. N-Acetyl-D-glucosamine 1-phosphate 1,6-phosphomutase (RC08193)
   N-Acetyl-D-glucosamine 6-phosphate ⇌ N-Acetyl-D-glucosamine 1-phosphate  (cytosol)
   Genes: pgm-3

6. UTP:N-acetyl-alpha-D-glucosamine-1-phosphate uridylyltransferase (RC00416)
   N-Acetyl-D-glucosamine 1-phosphate + H+ + UTP ⇌ Diphosphate + UDP-N-acetyl-D-glucosamine  (cytosol)
   Genes: C36A4.4 or K06B9.2

7. UDP-N-acetyl-D-glucosamine:chitin 4-beta-N-acetylglucosaminyl-transferase (RC02335)
   UDP-N-acetyl-D-glucosamine → Chitin (monomer) + H+ + UDP  (cytosol)
   Genes: chs-1 or chs-2

8. [1,4-(N-Acetyl-beta-D-glucosaminyl)]n glycanohydrolase (RC01206)
   Chitin (monomer) + H2O → N-Acetyl-D-glucosamine  (cytosol)
   Genes: cht-5 or C45E5.3 or R09D1.14 or R10D12.15 or cht-6 or T19H5.6 or T26F2.1 or chil-1 or chil-11 or chil-12 or chil-13 or chil-15 or chil-16 or chil-17 or chil-18 or chil-19 or chil-2 or chil-20 or chil-21 or chil-22 or chil-23 or chil-24 or chil-25 or chil-27 or chil-28 or chil-3 or chil-4 or chil-5 or chil-6 or chil-7 or chil-8 or chil-9 or cht-1 or cht-2 or cht-4 or lmd-4 or lmd-5

9. ATP:N-acetyl-D-glucosamine 6-phosphotransferase (RC01201)
   N-Acetyl-D-glucosamine + ATP → N-Acetyl-D-glucosamine 6-phosphate + ADP + H+  (cytosol)
   Genes: W06B4.2

10. UDP-glucose 4,6-hydro-lyase (UDP-4-dehydro-6-deoxy-D-glucose-forming) (RC00293)
   UDPglucose → UDP-4-keto-6-deoxy-D-glucose + H2O  (cytosol)
   Genes: rml-4

Boundary reactions, cytosol, leaves the system: UDP-4-keto-6-deoxy-D-glucose.